1798542.0 (lanl/friendlyNets), a genome-scale metabolic model of Candidatus Kerfeldbacteria bacterium RIFCSPHIGHO2_12_FULL_48_17: subsystems with one or two reactions
The model file names no subsystems; reactions are grouped by the subsystem or pathway that their identifiers have in BiGG, VMH, KEGG or MetaCyc, so a group may be only a fragment of its pathway.

1. UDP-glucose:NAD+ 6-oxidoreductase, EC 1.1.1.22
   2 NAD + UDP-glucose + H2O <=> 2 NADH + UDPglucuronate + 3 H+  (cytosol)
   Genes: OGY83750.1
Subsystem: Pentose and glucuronate interconversions

1. diphosphate phosphohydrolase, EC 3.6.1.1
   PPi + H2O => 2 Phosphate + H+  (cytosol)
   Genes: OGY83277.1
Subsystem: (aminomethyl)phosphonate degradation

1. D-Fructose-1,6-bisphosphate 1-phosphohydrolase, EC 3.1.3.11
   D-fructose-1,6-bisphosphate + H2O => D-fructose-6-phosphate + Phosphate  (cytosol)
   Genes: OGY83711.1
2. D-fructose-1,6-bisphosphate D-glyceraldehyde-3-phosphate-lyase (glycerone-phosphate-forming), EC 4.1.2.13
   D-fructose-1,6-bisphosphate <=> Glycerone-phosphate + Glyceraldehyde3-phosphate  (cytosol)
   Genes: OGY83712.1
Subsystem: Methane metabolism

1. L-cysteinylglycine dipeptidase, EC 3.4.11.1, 3.4.11.2, 3.4.11.23
   H2O + Cys-Gly <=> Glycine + L-Cysteine  (cytosol)
   Genes: OGY84257.1 or OGY85128.1
Subsystem: Glutathione metabolism

1. 2-Amino-4-hydroxy-6-(erythro-1,2,3-trihydroxypropyl) dihydropteridine triphosphate phosphohydrolase (alkaline optimum), EC 3.1.3.1
   7,8-Dihydroneopterin 3'-triphosphate + 3 H2O => Dihydroneopterin + 3 Phosphate + 3 H+  (cytosol)
   Genes: OGY85352.1
Subsystem: Folate biosynthesis

1. F(1)-ATPase, EC 3.6.3.14, 7.1.2.2
   ADP [cytosol] + Phosphate [cytosol] + 4 H+ [extracellular space] <=> H2O [cytosol] + ATP [cytosol] + 3 H+ [cytosol]
   Genes: OGY84576.1 or OGY84575.1 or (OGY84578.1 and OGY84580.1 and OGY84589.1 and OGY84579.1)
Subsystem: ATP biosynthesis

1. adenosine 3',5'-bisphosphate,sulfite:oxidized-thioredoxin oxidoreductase (3'-phosphoadenosine-5'-phosphosulfate -forming), EC 1.8.4.8
   3-phosphoadenylylsulfate + trdrd => Sulfite + Adenosine 3-5-bisphosphate + H+ + trdox  (cytosol)
   Genes: OGY84095.1
2. rxn40040_c0
   5 H2O + 8 Cytochrome c3+ + H2S2O3 => 2 Sulfate + 11 H+ + 8 Cytochrome c2+  (cytosol)
Subsystem: Sulfur metabolism

1. UTP:alpha-D-galactose-1-phosphate uridylyltransferase, EC 2.7.7.10
   D-Galactose 1-phosphate + UTP => UDP-galactose + PPi  (cytosol)
   Genes: OGY82677.1
2. UDPglucose:alpha-D-galactose-1-phosphate uridylyltransferase, EC 2.7.7.12
   UDP-glucose + D-Galactose 1-phosphate <=> UDP-galactose + Glucose-1-phosphate  (cytosol)
   Genes: OGY82677.1
Subsystem: Galactose metabolism

1. 4-Nitrophenyl phosphate phosphohydrolase, EC 3.1.3.1, 3.1.3.2, 3.1.3.41
   4-Nitrophenyl phosphate + H2O => PNP + Phosphate  (cytosol)
   Genes: OGY85352.1
Subsystem: Aminobenzoate degradation

1. L-lysine:8-amino-7-oxononanoate aminotransferase, EC 2.6.1.105
   L-Lysine + 8-Amino-7-oxononanoate <=> Allysine + 7-8-Diaminononanoate  (cytosol)
   Genes: OGY85413.1
Subsystem: biotin biosynthesis II

1. carbamate hydro-lyase, EC 3.5.1.110, 4.2.1.104
   Carbamate + 2 H+ => CO2 + NH3  (cytosol)
2. ammonia:ferricytochrome-c oxidoreductase, EC 1.7.2.2
   6 Cytochrome c2+ + 8 H+ + Nitrite => 6 Cytochrome c3+ + 2 H2O + NH3  (cytosol)
Subsystem: Nitrogen metabolism

1. 6-Amino-2-oxohexanoate cyclation
   2-Oxo-6-aminocaproate => delta1-Piperideine-2-carboxylate + H2O + H+  (cytosol)
Subsystem: Lysine degradation

1. 2-Oxo-4-methyl-3-carboxypentanoate decarboxylation
   2-isopropyl-3-oxosuccinate + H+ => 4MOP + CO2  (cytosol)
Subsystem: Valine, leucine and isoleucine biosynthesis

1. rxn02989
   2-Amino-3-carboxymuconate semialdehyde => Quinolinate + H2O  (cytosol)
Subsystem: Tryptophan metabolism

1. RXN-8243
   H2O2 + 2-Oxo-6-aminocaproate => 5-Aminopentanoate + H2O + CO2  (cytosol)
Subsystem: L-lysine degradation VII

1. D-arabinose-5-phosphate aldose-ketose-isomerase, EC 5.3.1.13
   D-Ribulose5-phosphate => D-Arabinose5-phosphate  (cytosol)
Subsystem: superpathway of (Kdo)2-lipid A biosynthesis

1. heptosyltransferase I (LPS core synthesis), EC 2.4.-.-
   kdo2-lipid a + ADP-L-glycero-D-manno-heptose + 3 H+ => heptosyl-kdo2-lipidA + ADP  (cytosol)
2. heptosyltransferase II (LPS core synthesis), EC 2.-.-.-
   ADP-L-glycero-D-manno-heptose + heptosyl-kdo2-lipidA => ADP + heptosyl-heptosyl-kdo2-lipidA  (cytosol)
Subsystem: Lipid A-core biosynthesis (E. coli K-12)

1. glycerol:NAD+ 2-oxidoreductase, EC 1.1.1.6
   NADH + H+ + Glycerone => NAD + Glycerol  (cytosol)
Subsystem: Glycerolipid metabolism

1. ATP:acetate phosphotransferase, EC 2.7.2.1, 2.7.2.15
   Acetylphosphate + ADP => ATP + Acetate  (cytosol)
2. acetyl-CoA:phosphate acetyltransferase, EC 2.3.1.8
   CoA + Acetylphosphate => Phosphate + Acetyl-CoA  (cytosol)
Subsystem: Taurine and hypotaurine metabolism

1. L-Valine:NAD+ oxidoreductase(deaminating), EC 1.4.1.-, 1.4.1.23, 1.4.1.9
   NADH + NH3 + H+ + 3-Methyl-2-oxobutanoate => H2O + NAD + L-Valine  (cytosol)
Subsystem: Valine, leucine and isoleucine degradation

1. hydrogen-peroxide:hydrogen-peroxide oxidoreductase, EC 1.11.1.21, 1.11.1.6
   2 H2O + O2 => 2 H2O2  (cytosol)
Subsystem: Glyoxylate and dicarboxylate metabolism

1. Farnesyl diphosphate:Isopentenyl diphosphate farnesyl cistransferase, EC 2.5.1.-
   Farnesyldiphosphate + Isopentenyldiphosphate => trans,trans,cis-Geranylgeranyl diphosphate + PPi + H+  (cytosol)
Subsystem: rubber biosynthesis

1. Maltodextrin glucosidase (maltotriose), EC 2.4.1.8, 3.2.1.20
   Maltose + D-Glucose => Amylotriose + H2O  (cytosol)
Subsystem: Starch and sucrose metabolism

1. succinyl-CoA:acetoacetate CoA-transferase, EC 2.8.3.5
   Succinate + Acetoacetyl-CoA => Acetoacetate + Succinyl-CoA  (cytosol)
2. (S)-3-hydroxy-3-methylglutaryl-CoA acetoacetate-lyase (acetyl-CoA-forming), EC 4.1.3.4
   Acetyl-CoA + Acetoacetate => HMG-CoA  (cytosol)
Subsystem: Synthesis and degradation of ketone bodies

1. Nicotinate D-ribonucleotide:diphosphate phosphoribosyltransferase, EC 2.4.2.11
   Niacin + PRPP => Nicotinate ribonucleotide + PPi  (cytosol)
Subsystem: Nicotinate and nicotinamide metabolism

1. ATP:thiamin-phosphate phosphotransferase, EC 2.7.4.16
   ATP + H+ + Thiamine phosphate => ADP + TPP  (cytosol)
Subsystem: Thiamine metabolism

1. UDPglucose:D-glucose-6-phosphate 1-alpha-D-glucosyltransferase, EC 2.4.1.15
   UDP-glucose + D-glucose-6-phosphate => UDP + Trehalose 6-phosphate  (cytosol)
Subsystem: trehalose biosynthesis I

1. Acetoacetyl-CoA:acetate CoA-transferase, EC 2.8.3.-, 2.8.3.8
   Acetate + Acetoacetyl-CoA => Acetyl-CoA + Acetoacetate  (cytosol)
Subsystem: Propanoate metabolism

1. pyridoxal 5'-phosphate synthase (glutamine hydrolyzing), EC 4.3.3.6
   L-Glutamine + ribose-5-phosphate + Glyceraldehyde3-phosphate => 3 H2O + Phosphate + Pyridoxal phosphate + L-Glutamate + H+  (cytosol)
Subsystem: pyridoxal 5'-phosphate biosynthesis II

1. RXN-11478, EC 1.3.1.10
   Enoylglutaryl-ACP-methyl-esters + NADPH + H+ => Glutaryl-ACP-methyl-esters + NADP  (cytosol)
2. rxn46124_c0
   NAD + Glutaryl-ACP-methyl-esters => NADH + H+ + Enoylglutaryl-ACP-methyl-esters  (cytosol)
Subsystem: biotin biosynthesis I